One subsystem of iLME620 (saranicolesousa/Project), a genome-scale metabolic model of an organism or community that the file does not name: 37 reactions.

1. alcohol dehydrogenase (glycerol), EC 1.1.1.1
   H+ + D-Glyceraldehyde + NADH <=> NAD+ + Glycerol  (unknownCompartment1)

2. alcohol dehydrogenase (2-Methylbutanol), EC 1.1.1.1
   NAD+ + 2-methylbutanol <=> H+ + NADH + 2-methylbutanal  (unknownCompartment1)

3. malate dehydrogenase, EC 1.1.1.299
   NADP+ + L-Malate <=> H+ + NADPH + Oxaloacetate  (unknownCompartment1)

4. aryl-alcohol dehydrogenase, EC 1.1.1.90
   H+ + NADH + Phenylacetaldehyde <=> NAD+ + Phenylethyl alcohol  (unknownCompartment1)

5. cytochrome bd-type quinol oxidase, subunit 1, EC 1.10.3.11
   2 Ubiquinol-8 + Oxygen => 2 H2O + 2 Ubiquinone-8  (unknownCompartment1) Closed in the default model.

6. NADH peroxidase, EC 1.11.1.1
   H+ + NADH + Hydrogen peroxide => 2 H2O + NAD+  (unknownCompartment1)

7. NADH oxidase H2O2 forming
   H+ + NADH + Oxygen => NAD+ + Hydrogen peroxide  (unknownCompartment1) Closed in the default model.

8. ferrocytochrome-c:hydrogen-peroxide oxidoreductase, EC 1.11.1.5
   2 H+ + 2 Ferrocytochrome c + Hydrogen peroxide <=> 2 H2O + 2 Ferricytochrome c  (unknownCompartment1)

9. arsenate reductase (glutaredoxin), EC 1.20.4.1
   2 H+ + 2 Reduced glutathione + Arsenate => H2O + Glutathione disulfide + arsenite  (unknownCompartment1)

10. 4,4'-diapophytoene:FAD oxidoreductase, EC 1.3.8.2
   4 H+ + 4,4'-Diapophytoene + 4 FAD <=> 4,4'-Diapolycopene + 4 FADH2  (unknownCompartment1)

11. NADH:flavin oxidoreductase, EC 1.5.1.42
   NAD+ + Reduced FMN <=> 2 H+ + NADH + FMN  (unknownCompartment1)

12. Quinone reductase, EC 1.6.5.5
   H+ + NADPH + Ubiquinone-8 <=> NADP+ + Ubiquinol-8  (unknownCompartment1) Closed in the default model.

13. NADH dehydrogenase (methylmenaquinone7 & no proton), EC 1.6.99.3
   H+ + NADH + Menaquinone 7 => NAD+ + Menaquinol 7  (unknownCompartment1)

14. GMP reductase, EC 1.7.1.7
   2 H+ + NADPH + Guanosine monophosphate <=> NADP+ + Inosine monophosphate + Ammonium  (unknownCompartment1)

15. Ferredoxin reductase (NADPH), EC 1.8.1.2
   H+ + NADPH + 2 oxidized ferredoxin <=> NADP+ + 2 reduced ferredoxin  (unknownCompartment1)

16. acetyl-CoA:phosphinothricin N-acetyltransferase, EC 2.3.1.183
   Acetyl-CoA + Glufosinate <=> CoA + H+ + N-Acetylphosphinothricin  (unknownCompartment1)

17. Spermidine acetyltransferase, EC 2.3.1.57
   Acetyl-CoA + Spermidine => CoA + H+ + N1-Acetylspermidine  (unknownCompartment1)

18. Spermidine acetyltransferase N8, EC 2.3.1.57
   Acetyl-CoA + Spermidine => CoA + H+ + N8-Acetylspermidine  (unknownCompartment1)

19. UDPglucose:poly(glycerol-phosphate) alpha-D-glucosyltransferase, EC 2.4.1.52
   UDPglucose + (Glycerophosphate)n <=> H+ + Uridine diphosphate + alpha-D-Glucosylpoly(glycerol phosphate)  (unknownCompartment1)

20. Squalene synthase, EC 2.5.1.21
   H+ + NADPH + 2 (2E,6E)-farnesyl diphosphate <=> 2 Diphosphate + NADP+ + Squalene  (unknownCompartment1)

21. 1D-myo-Inositol 1-phosphate phosphohydrolase, EC 3.1.3.25
   H2O + 1D-myo-Inositol 1-phosphate => Phosphate + myo-Inositol  (unknownCompartment1)

22. alpha-xylosidase YicI, EC 3.2.1.177
   H2O + (1,4-beta-D-Xylan)n => D-Xylose  (unknownCompartment1)

23. hydrolysis of Leucylleucine in the small intestine for cellular uptake, EC 3.4.11.1
   H2O + Leucylleucine <=> 2 L-Leucine  (unknownCompartment1)

24. ADP-ribose pyrophosphatase, EC 3.6.1.53
   H2O + ADPribose <=> 2 H+ + AMP + alpha-D-Ribose 5-phosphate  (unknownCompartment1)

25. acylphosphatase, EC 3.6.1.7
   H2O + 3-Phospho-D-glyceroyl phosphate => H+ + Phosphate + 3-Phospho-D-glycerate  (unknownCompartment1)

26. carboxylic acid dissociation, EC 4.2.1.1
   H2O + CO2 <=> carbonic acid  (unknownCompartment1)

27. HCO3 equilibration reaction, EC 4.2.1.1
   H2O + CO2 <=> H+ + Bicarbonate  (unknownCompartment1)

28. cysteine desulfurase / selenocysteine lyase, EC 4.4.1.16
   Pyridoxine 5'-phosphate + Selenocysteine <=> 2 H+ + Pyridoxal 5'-phosphate + L-Alanine + Selenide  (unknownCompartment1)

29. arabinose-5-phosphate isomerase, EC 5.3.1.13
   D-Ribulose 5-phosphate <=> D-Arabinose 5-phosphate  (unknownCompartment1)

30. D-Alanine:poly(ribitol phosphate) ligase (AMP-forming), EC 6.1.1.13
   ATP + D-Alanine + Poly-1,5-ribitol phosphate <=> Diphosphate + AMP + O-D-Alanyl-poly(ribitol phosphate)  (unknownCompartment1)

31. Asparaginyl-tRNA hydrolase, EC 3.1.1.29
   H2O + L-Asparaginyl-tRNA(Asn) => H+ + tRNA(Asp) + L-Asparagine  (unknownCompartment1)

32. cysteine desulfurase, EC 2.8.1.7
   Unsulfurated sulfur carrier + L-Cysteine => Sufurated sulfur carrier + L-Alanine  (unknownCompartment1)

33. 2'-deoxyadenosine kinase, EC 2.7.1.76
   ATP + DAD-2 => ADP + H+ + Deoxy Adenosine monophosphate  (unknownCompartment1)

34. 2'-deoxyinosine kinase, EC 2.7.1.76
   ATP + Deoxyinosine => ADP + H+ + dIMP  (unknownCompartment1)

35. deoxyguanosine kinase, EC 2.7.1.77
   ATP + Deoxyguanosine => ADP + H+ + dGMP  (unknownCompartment1)

36. phosphoenolpyruvate--protein phosphotransferase, EC 2.7.3.9
   Phosphoenolpyruvate + Protein-L-histidine => Pyruvate + Protein N(pi)-phospho-L-histidine  (unknownCompartment1)

37. pyruvate oxidase, EC 1.2.3.3
   H+ + Phosphate + Pyruvate + Oxygen => CO2 + Hydrogen peroxide + Acetyl phosphate  (unknownCompartment1)

Subsystem: Not in pathways